Chlorocyclohexane and chlorobenzene degradation in Rhodopseudomonas palustris (strain BisB5)
Subsystem of Path2Models BMID000000140332, a genome-scale metabolic model of Rhodopseudomonas palustris (strain BisB5). It holds 12 reactions and 9 genes.
The model assigns no subsystems; reactions are grouped by the KEGG pathway of their KEGG reaction, so a group may be only a fragment of its pathway. Arrows are two-way because the pipeline did not curate directions.

reaction | equation | compartment | EC | gene rule | PMID
4-carboxymethylenebut-2-en-4-olide lactonohydrolase | H2O + trans-dienelactone <=> H(+) + maleylacetate | intracellular | 3.1.1.45 | RPD_1304 or MetaCyc_GHDC_3936_MONOMER or MetaCyc_GHDC_1327_MONOMER | -
4-Carboxymethylenebut-2-en-4-olide lactonohydrolase | H2O + 4-carboxylatomethylenebut-2-en-4-olide <=> H(+) + maleylacetate | intracellular | 3.1.1.45 | RPD_1304 or MetaCyc_GHDC_3936_MONOMER or MetaCyc_GHDC_1327_MONOMER | -
Chloroacetic acid halidohydrolase | H(+) + glycolate + Cl(-) <=> chloroacetate + H2O | intracellular | 3.8.1.10, 3.8.1.2, 3.8.1.3, 3.8.1.9 | RPD_4103 or RPD_2498 or MetaCyc_GHDC_2535_MONOMER | -
4-carboxymethylenebut-2-en-4-olide lactonohydrolase | H2O + 2,5-dichloro-trans-dienelactone <=> H(+) + 2,5-dichloro-4-oxohex-2-enedioate(2-) | intracellular | 3.1.1.45 | RPD_1304 | -
R05511 | H2O + cis-2-chloro-4-carboxylatomethylenebut-2-en-1,4-olide <=> H(+) + 2-chloromaleylacetate | intracellular | 3.1.1.45 | RPD_1304 | -
R05406 | H(+) + 5-Chloro-2-hydroxymuconic semialdehyde <=> 4-chlorocatechol + dioxygen | intracellular | 1.13.11.2 | RPD_3592 | -
R04258 | 2 H(+) + 3-chloro-cis,cis-muconate(2-) <=> 4-chlorocatechol + dioxygen | intracellular | 1.13.11.1 | MetaCyc_GHDC_2241_MONOMER | -
benzene,NADH:oxygene 1,2-oxidoreductase | H(+) + NADH(2-) + benzene + dioxygen <=> cis-1,2-dihydrobenzene-1,2-diol + NAD(+) | intracellular | 1.14.12.3 | RPD_1802 | -
R05446 | H2O + Cl(-) + 5-chlorohydroxyquinol + 2 NAD(+) <=> H(+) + 2 NADH(2-) + 2,5-dichloro-p-quinol + dioxygen | intracellular | 1.14.13.- | RPD_1802 | -
Protoanemonin lactonohydrolase | H2O + protoanemonin <=> H(+) + cis-Acetylacrylate | intracellular | 3.1.1.45 | RPD_1304 | -
2,3,5-trichlorodienelactone lactonohydrolase | H2O + 2,3,5-Trichlorodienelactone <=> H(+) + 2,3,5-trichloromaleylacetic acid | intracellular | 3.1.1.45 | RPD_1304 | -
2-Chloro-2,5-dihydro-5-oxofuran-2-acetate lyase (decyclizing) | H(+) + 3-chloro-cis,cis-muconate(2-) <=> (2-chloro-5-oxo-2,5-dihydro-2-furyl)acetate | intracellular | 5.5.1.7 | - | -